One subsystem of Model Exported from COBRA Toolbox (hongzhonglu/yeast_GEM_multi_omics_analysis), a genome-scale metabolic model of Saccharomyces cerevisiae S288C: 39 reactions and 13 genes.

1. taurcholate via ABC system
   ATP + H2O + taurocholic acid => ADP + H+ + phosphate + taurocholic acid  (cytoplasm)
   Genes: YBT1 [YLL048C]

2. glycogen vacuolar 'transport' via autophagy
   glycogen (s_0773) => glycogen (s_0774)  (cytoplasm)

3. L-arganine transport
   H+ (s_0802) + L-arginine (s_0965) => H+ (s_0794) + L-arginine (s_0968)  (cytoplasm)
   Genes: YPQ1 [YOL092W] or VBA2 [YBR293W]

4. L-asparagine transport
   H+ (s_0802) + L-asparagine (s_0969) => H+ (s_0794) + L-asparagine (s_0972)  (cytoplasm)
   Genes: AVT1 [YJR001W]

5. L-aspartate transport
   H+ (s_0802) + L-aspartate (s_0977) => H+ (s_0794) + L-aspartate (s_0973)  (cytoplasm)
   Genes: AVT6 [YER119C]

6. L-glutamate transport
   H+ (s_0802) + L-glutamate (s_0996) => H+ (s_0794) + L-glutamate (s_0991)  (cytoplasm)
   Genes: AVT6 [YER119C]

7. L-glutamine transport
   H+ (s_0802) + L-glutamine (s_0999) => H+ (s_0794) + L-glutamine (s_1002)  (cytoplasm)
   Genes: AVT1 [YJR001W]

8. L-histidine transport, vacuolar
   H+ (s_0802) + L-histidine (s_1006) => H+ (s_0794) + L-histidine (s_1009)  (cytoplasm)
   Genes: YPQ1 [YOL092W] or VBA2 [YBR293W] or VBA3 [YCL069W] or VBA1 [YMR088C]

9. L-isoleucine transport
   H+ (s_0802) + L-isoleucine (s_1016) => H+ (s_0794) + L-isoleucine (s_1019)  (cytoplasm)
   Genes: AVT1 [YJR001W]

10. L-leucine transport, vacuoluar
   H+ (s_0802) + L-leucine (s_1021) => H+ (s_0794) + L-leucine (s_1024)  (cytoplasm)
   Genes: AVT1 [YJR001W]

11. L-lysine transport
   H+ (s_0802) + L-lysine (s_1025) => H+ (s_0794) + L-lysine (s_1028)  (cytoplasm)
   Genes: YPQ1 [YOL092W] or VBA2 [YBR293W] or VBA3 [YCL069W] or VBA1 [YMR088C]

12. L-tyrosine transport
   H+ (s_0802) + L-tyrosine (s_1051) => H+ (s_0794) + L-tyrosine (s_1055)  (cytoplasm)
   Genes: VBA2 [YBR293W] or AVT1 [YJR001W]

13. putrescine transport
   H+ (s_0802) + putrescine (s_1389) <=> H+ (s_0794) + putrescine (s_1391)  (cytoplasm)
   Genes: TPO1 [YLL028W] or TPO4 [YOR273C]

14. spermidine transport
   H+ (s_0802) + spermidine (s_1439) <=> H+ (s_0794) + spermidine (s_1441)  (cytoplasm)
   Genes: TPO1 [YLL028W] or TPO4 [YOR273C]

15. spermine transport
   H+ (s_0802) + spermine (s_1442) <=> H+ (s_0794) + spermine (s_1444)  (cytoplasm)
   Genes: TPO2 [YGR138C] or TPO1 [YLL028W] or TPO4 [YOR273C] or TPO3 [YPR156C]

16. H+ diffusion
   H+ (s_0794) <=> H+ (s_0802)  (cytoplasm)

17. trehalose vacuolar transport
   trehalose (s_1520) <=> trehalose (s_1522)  (cytoplasm)

18. water diffusion
   H2O (s_0803) <=> H2O (s_0810)  (cytoplasm)

19. Vacuolar cation-chloride cotransporter 1 (Vacuolar homolog of CCC family protein 1)
   sodium (s_3775) + potassium (s_3776) + chloride (s_3777) <=> potassium (s_1373) + sodium (s_1437) + chloride (s_3778)  (cytoplasm)
   Genes: VHC1 [YBR235W]
   Note: added after new annotation (PR #142)

20. Calcium-transporting ATPase 2 (EC 3.6.3.8) (Vacuolar Ca(2+)-ATPase)
   H2O + Ca(2+) + ATP => H+ + phosphate + Ca(2+) + ADP  (cytoplasm)
   Genes: PMC1 [YGL006W]
   Note: added after new annotation (PR #142)

21. L-alanyl-L-glutamate transport in via proton symport
   H+ (s_0794) + Ala-Glu (s_4038) <=> H+ (s_0802) + Ala-Glu (s_4039)  (cytoplasm)

22. Ala-Thr transport via proton symport
   H+ (s_0794) + Ala-Thr (s_4041) <=> H+ (s_0802) + Ala-Thr (s_4042)  (cytoplasm)
   Note: added after the Biolog update (PR #149); Ala-Thr_N Source

23. Gly-Met transport via proton symport
   H+ (s_0794) + Gly-Met (s_4086) <=> H+ (s_0802) + Gly-Met (s_4087)  (cytoplasm)

24. Gly-Gln transport via proton symport
   H+ (s_0794) + Gly-Gln (s_4057) <=> H+ (s_0802) + Gly-Gln (s_4058)  (cytoplasm)

25. Ala-Gln transport via proton symport
   H+ (s_0794) + Ala-Gln (s_4035) <=> H+ (s_0802) + Ala-Gln (s_4036)  (cytoplasm)

26. Ala-His transport via proton symport
   H+ (s_0794) + Ala-His (s_4051) <=> H+ (s_0802) + Ala-His (s_4052)  (cytoplasm)

27. ala-L-asp-L transport via proton symport
   H+ (s_0794) + Ala-Asp (s_4120) <=> H+ (s_0802) + Ala-Asp (s_4121)  (cytoplasm)

28. Gly-Glu transport via proton symport (cytosol to vacuole)
   H+ (s_0794) + Gly-Glu (s_4060) <=> H+ (s_0802) + Gly-Glu (s_4061)  (cytoplasm)
   Note: added after the Biolog update (PR #149); Gly-Glu_N Source

29. L-methionine transport, vacuoluar
   L-methionine (s_1029) <=> L-methionine (s_3758)  (cytoplasm)
   Note: added after the Biolog update (PR #149); L-methionine_N Source

30. L-threonine transport, vacuoluar
   L-threonine (s_1045) <=> L-threonine (s_4043)  (cytoplasm)
   Note: added after the Biolog update (PR #149); L-threonine_N Source

31. Met-Ala transport via proton symport (cytosol to vacuole)
   H+ (s_0794) + Met-Ala (s_4144) <=> H+ (s_0802) + Met-Ala (s_3757)  (cytoplasm)
   Note: added after the Biolog update (PR #149); Met-Ala_N Source

32. Ala-Leu transport via proton symport (cytosol to vacuole)
   H+ (s_0794) + Ala-Leu (s_4169) <=> H+ (s_0802) + Ala-Leu (s_3840)  (cytoplasm)
   Note: added after the Biolog update (PR #149); Ala-Leu_N Source

33. L-alanylglycine transport via proton antiport
   H+ (s_0794) + Ala-Gly (s_4171) <=> H+ (s_0802) + Ala-Gly (s_3838)  (cytoplasm)

34. Gly-Asn transport via proton symport
   H+ (s_0794) + Gly-Asn (s_4054) <=> H+ (s_0802) + Gly-Asn (s_4055)  (cytoplasm)
   Note: added after the Biolog update (PR #149); Gly-Asn_N Source

35. L-alanine transport in via proton symport
   H+ (s_0794) + L-alanine (s_0955) <=> H+ (s_0802) + L-alanine (s_3759)  (cytoplasm)

36. Glycine transport (vacuole)
   H+ (s_0794) + L-glycine (s_1003) <=> H+ (s_0802) + L-glycine (s_3839)  (cytoplasm)

37. ATP transport
   ATP (s_0434) + ADP (s_3883) <=> ADP (s_0394) + ATP (s_3881)  (cytoplasm)

38. D-mannose 6-phosphate transport
   D-mannose 6-phosphate (s_0574) <=> D-mannose 6-phosphate (s_3898)  (cytoplasm)

39. polyphosphate transport, v-c
   H+ (s_0802) + polyphosphate (s_4290) <=> H+ (s_0794) + polyphosphate (s_4018)  (cytoplasm)
   Note: Volatile esters and polyphosphate curation (PR #337)

Subsystem: Transport [c, v]